Escherichia_coli_str__K-12_substr__MG1655_SEED_model (Waschina/gapseqEval): Limonene and pinene degradation
Organism: Escherichia coli
3 reactions and 3 genes.
The model file names no subsystems; reactions are grouped by the subsystem or pathway that their identifiers have in BiGG, VMH, KEGG or MetaCyc, so a group may be only a fragment of its pathway.

reaction | equation | compartment | EC | gene rule | PMID
trans-2-Methyl-5-isopropylhexa-2,5-dienal dehydrogenase | H2O + NAD + trans-2-Methyl-5-isopropylhexa-2,5-dienal ⇌ NADH + 2 H+ + trans-2-Methyl-5-isopropylhexa-2,5-dienoic acid | cytosol_0 | 1.2.1.- | fig|511145.696.peg.302 | -
cis-2-Methyl-5-isopropylhexa-2,5-dienal dehydrogenase | H2O + NAD + cis-2-Methyl-5-isopropylhexa-2,5-dienal ⇌ NADH + 2 H+ + cis-2-Methyl-5-isopropylhexa-2,5-dienoic acid | cytosol_0 | 1.2.1.- | fig|511145.696.peg.302 | -
3-Isopropylbut-3-enoyl-CoA thioesterase | H2O + 3-Isopropylbut-3-enoyl-CoA ⇌ CoA + 2 H+ + 3-Isopropylbut-3-enoic acid | cytosol_0 | 3.1.2.- | fig|511145.696.peg.3553 or fig|511145.696.peg.1633 | -

Genes: fig|511145.696.peg.302, fig|511145.696.peg.3553, fig|511145.696.peg.1633